Sulfur metabolism in Rhodanobacter denitrificans
Subsystem of KBase model GCF_000230695.2, a genome-scale metabolic model of Rhodanobacter denitrificans. It holds 3 reactions and 3 genes.
The model file names no subsystems; reactions are grouped by the subsystem or pathway that their identifiers have in BiGG, VMH, KEGG or MetaCyc, so a group may be only a fragment of its pathway.

1. AMP,sulfite:thioredoxin-disulfide oxidoreductase(adenosine-5'-phosphosulfate-forming), EC 1.8.4.10
   APS + trdrd => AMP + H+ + Sulfite + trdox  (cytosol)
   Genes: R2APBS1_RS07375

2. hydrogen-sulfide:NADP+ oxidoreductase, EC 1.8.1.2, 1.8.2.2
   3 H2O + 3 NADP + H2S <=> 3 NADPH + 3 H+ + Sulfite  (cytosol)
   Genes: R2APBS1_RS07370 and R2APBS1_RS07365

3. adenosine 3',5'-bisphosphate,sulfite:oxidized-thioredoxin oxidoreductase (3'-phosphoadenosine-5'-phosphosulfate -forming), EC 1.8.4.8
   3-phosphoadenylylsulfate + trdrd => Adenosine 3-5-bisphosphate + H+ + Sulfite + trdox  (cytosol)
   Genes: R2APBS1_RS07375